Nicotinate and nicotinamide metabolism in Haemophilus parainfluenzae (metagenomic species pangenome msp_0881)
Subsystem of Gut microbiome atlas model msp_0881, a genome-scale metabolic model of Haemophilus parainfluenzae (metagenomic species pangenome msp_0881). It holds 18 reactions.
The model file names no subsystems; reactions are grouped by the subsystem or pathway that their identifiers have in BiGG, VMH, KEGG or MetaCyc, so a group may be only a fragment of its pathway.

1. NAD+ phosphohydrolase, EC 3.6.1.22, 3.6.1.9
   H2O + NAD => AMP + Nicotinamide ribonucleotide  (cytosol)

2. ATP:nicotinamide-nucleotide adenylyltransferase, EC 2.7.7.1, 2.7.7.18
   ATP + Nicotinamide ribonucleotide <=> NAD + PPi  (cytosol)

3. Nicotinamide-D-ribonucleotide amidohydrolase, EC 3.5.1.42
   H2O + Nicotinamide ribonucleotide => NH3 + Nicotinate ribonucleotide  (cytosol)

4. Nicotinate D-ribonucleotide:pyrophosphate phosphoribosyltransferase, EC 2.4.2.11
   PPi + Nicotinate ribonucleotide <=> H+ + PRPP + Niacin  (cytosol)

5. Nicotinate D-ribonucleoside:orthophosphate ribosyltransferase, EC 2.4.2.1
   Phosphate + Nicotinate D-ribonucleoside <=> Niacin + Ribose 1-phosphate  (cytosol)

6. N-Ribosylnicotinamide:orthophosphate ribosyltransferase, EC 2.4.2.1
   Phosphate + N-Ribosylnicotinamide <=> Nicotinamide + Ribose 1-phosphate  (cytosol)

7. Nicotinamide amidohydrolase, EC 3.5.1.19
   H2O + Nicotinamide => NH3 + Niacin  (cytosol)

8. ATP:nicotinamide-nucleotide adenylyltransferase, EC 2.7.7.1, 2.7.7.18
   ATP + Nicotinate ribonucleotide <=> PPi + Deamido-NAD  (cytosol)

9. Deamino-NAD+:ammonia ligase (AMP-forming), EC 6.3.1.5
   ATP + NH3 + Deamido-NAD => NAD + PPi + AMP  (cytosol)

10. Deamino-NAD+ nucleotidohydrolase, EC 3.6.1.9, 3.6.1.22
   H2O + Deamido-NAD => AMP + Nicotinate ribonucleotide  (cytosol)

11. Nicotinate D-ribonucleotide phosphohydrolase, EC 3.1.3.5
   H2O + Nicotinate ribonucleotide => Phosphate + H+ + Nicotinate D-ribonucleoside  (cytosol)

12. Nicotinamide ribonucleotide phosphohydrolase, EC 3.1.3.5
   H2O + Nicotinamide ribonucleotide => Phosphate + H+ + N-Ribosylnicotinamide  (cytosol)

13. ATP:N-ribosylnicotinamide 5'-phosphotransferase, EC 2.7.1.22
   ATP + N-Ribosylnicotinamide => ADP + Nicotinamide ribonucleotide  (cytosol)

14. ATP:NAD+ 2'-phosphotransferase, EC 2.7.1.23
   ATP + NAD => NADP + ADP  (cytosol)

15. NADPH:NAD+ oxidoreductase (B-specific), EC 1.6.1.1, 1.6.1.2
   NAD + NADPH <=> NADH + NADP  (cytosol)

16. L-aspartate oxidase, EC 1.4.3.16
   O2 + L-Aspartate => H2O2 + H+ + Iminoaspartate  (cytosol)

17. quinolinate synthase, EC 2.5.1.72
   Glycerone-phosphate + Iminoaspartate => 2 H2O + Phosphate + H+ + Quinolinate  (cytosol)

18. nicotinate:NADP+ 6-oxidoreductase (hydroxylating), EC 1.17.1.5
   NADPH + H+ + 6-Hydroxynicotinate => H2O + NADP + Niacin  (cytosol)